blankName (saracardoso/Metabolic_Models): Cysteine and methionine metabolism
Organism: Homo sapiens
40 reactions and 39 genes.

- H2O + SAH => adenosine + homocysteine in the cytosol. MAR03877 (EC 3.3.1.1), encoded by AHCY or AHCYL2 or AHCYL1. PMID 8093102.
- homocysteine + serine => H2O + L-cystathionine in the cytosol. MAR03879 (EC 4.2.1.22), encoded by CBS. PMID 681363.
- H2O + L-cystathionine => 2-oxobutyrate + cysteine + H+ + NH3 in the cytosol. MAR03881 (EC 4.4.1.1), encoded by CTH. PMID 10212249, 629532. Closed in the default model.
- AKG + cysteine <=> glutamate + mercaptopyruvate in the cytosol. MAR03912 (EC 2.6.1.1, 2.6.1.3), encoded by GOT1 or GOT2. PMID 7426616, 7719646.
- 4-methylthio-2-oxobutanoic acid + glutamate => AKG + methionine in the cytosol. MAR05391 (EC 2.6.1.5), encoded by TAT. Closed in the default model.
- 3-sulfopyruvate + glutamate <=> AKG + L-cysteate in the cytosol. MAR08066 (EC 2.6.1.1, 2.6.1.3), encoded by GOT1 or GOT2.
- ATP + H2O + methionine => Pi + PPi + SAM in the cytosol. MAR03875 (EC 2.5.1.6), encoded by MAT2B or MAT1A or MAT2A. PMID 7213623.
- H2O + N-acetylmethionine <=> acetate + methionine in the cytosol. MAR03919 (EC 3.5.1.14), encoded by ABHD14A-ACY1 or ACY1. PMID 9518469.
- H2O + methionine + O2 => 4-methylthio-2-oxobutanoic acid + H+ + H2O2 + NH3 in the cytosol. MAR05390 (EC 1.4.3.2), encoded by IL4I1.
- methionine + pyruvate => alanine + 4-Methyl-Thio-Oxo-Butyrate in the cytosol. Methionine Transaminase (EC 3.1.1.3), no gene assigned. PMID 1770796, 3689352, 7848263, 619045. Closed in the default model.
- H+ + 4-Methyl-Thio-Oxo-Butyrate => CO2 + 3-Methyl-Thio-Propionate in the cytosol. Methionine Decarboxylase (EC 3.1.1.3), no gene assigned. PMID 100496, 619045. Closed in the default model.
- H+ + mercaptopyruvate + sulfite => H2S2O3 + pyruvate in the cytosol. MAR03928 (EC 2.8.1.2), encoded by MPST or TST. PMID 1953758, 851908.
- mercaptopyruvate + sulfite => pyruvate + thiosulfate in the cytosol. MAR06515 (EC 2.8.1.2), encoded by MPST or TST.
- hydrogen-cyanide + mercaptopyruvate => H+ + pyruvate + thiocyanate in the cytosol. MAR06518 (EC 2.8.1.2), encoded by MPST or TST.
- 3-mercaptolactate + NAD+ <=> H+ + mercaptopyruvate + NADH in the cytosol. MAR06519 (EC 1.1.1.27), encoded by LDHB or UEVLD or LDHC or LDHAL6A or LDHAL6B.
- cystine + H+ + NADPH <=> 2 cysteine + NADP+ in the cytosol. MAR03995 (EC 1.8.1.9), encoded by ATG9B or TXNRD2 or TXNRD3 or TXNRD1. PMID 18042542.
- cysteine + H2O => 2 H+ + H2S + NH3 + pyruvate in the cytosol. MAR04302 (EC 4.4.1.1, 4.4.1.8), encoded by CTH. PMID 10212249, 629532. Closed in the default model.
- H+ + H2S + serine => cysteine + H2O in the cytosol. MAR04323 (EC 4.2.1.22), encoded by CBS. PMID 681363. Closed in the default model.
- 3-mercaptolactate + cysteine + NAD+ => 3-mercaptolactate-cysteine-disulfide + H+ + NADH in the cytosol. MAR08685, no gene assigned.
- cysteine + H2O => H+ + H2S + NH4+ + pyruvate in the cytosol. L-Cysteine L-Homocysteine-Lyase (Deaminating) (EC 4.4.1.1), encoded by CTH. PMID 10212249, 629532. Closed in the default model.
- cysteine + H+ + sulfite => S-Sulfo-L-Cysteine in the cytosol. Formation of Sulfocysteine, no gene assigned. PMID 2621485. Closed in the default model.
- 5-methyl-THF + homocysteine => H+ + methionine + THF in the cytosol. MAR03917 (EC 2.1.1.13), encoded by MTR. PMID 7961628, 9013615.
- H2O + homocysteine-thiolactone <=> H+ + homocysteine in the cytosol. MAR03920 (EC 3.1.1.2), encoded by PON1 or PON3 or PON2. PMID 12234471, 11226414.
- 2 GSH + L-Homocystine <=> GSSG + 2 homocysteine in the cytosol. Formation of Homocystine, no gene assigned. PMID 6808450, 24302617.
- cystine + H+ + NADH => 2 cysteine + NAD+ in the cytosol. MAR03996 (EC 1.8.1.6), no gene assigned. Closed in the default model.
- PAPS + thioredoxin => 2 H+ + oxidized thioredoxin + PAP + sulfite in the cytosol. MAR05381, encoded by SULT1A3.
- methylthioribose-1p => S-methyl-5-thio-D-ribulose-1-phosphate in the cytosol. MAR05385 (EC 5.3.1.23), encoded by MRI1.
- S-methyl-5-thio-D-ribulose-1-phosphate => 2,3-diketo-5-methylthiopentyl-1-phosphate + H2O in the cytosol. MAR05386 (EC 4.2.1.109), encoded by APIP.
- 2,3-diketo-5-methylthiopentyl-1-phosphate + H2O => 1,2-dihydroxy-5-(methylthio)pent-1-en-3-one + Pi in the cytosol. Acireductone Synthase (EC 3.1.3.77), encoded by ENOPH1. PMID 21749716.
- 1,2-dihydroxy-5-(methylthio)pent-1-en-3-one + O2 => 4-methylthio-2-oxobutanoic acid + formate + 2 H+ in the cytosol. Acireductone Dixoygenase 1 (EC 1.13.11.54), encoded by ADI1. PMID 21749716.
- CoA + H+ + N-acetylmethionine <=> acetyl-CoA + methionine in the mitochondria. MAR05418 (EC 2.3.1.1), encoded by NAGS. PMID 12594532, 12459178.
- CoA + H+ + N-acetyl-L-cysteine <=> acetyl-CoA + cysteine in the mitochondria. MAR05419 (EC 2.3.1.1), encoded by NAGS. PMID 8898873, 7126172.
- hydrogen-cyanide + thiosulfate <=> H+ + sulfite + thiocyanate in the mitochondria. MAR06520 (EC 2.8.1.1), encoded by MPST or TST. PMID 1953758, 9070219.
- H2O + O2 + sulfite => H2O2 + sulfate in the mitochondria. MAR04189 (EC 1.8.3.1), encoded by SUOX. PMID 12763039, 16475804, 17459792.
- dehydroalanine + NADPH + PAPS => L-cysteate + NADP+ + PAP in the cytosol. MAR08062, encoded by SULT1A3.
- (S)-3-sulfolactate + NAD+ <=> 3-sulfopyruvate + H+ + NADH in the cytosol. MAR08068 (EC 1.1.1.37), encoded by MDH1 or MDH1B.
- (S)-3-sulfolactate + NAD+ <=> 3-sulfopyruvate + H+ + NADH in the mitochondria. MAR08069 (EC 1.1.1.37), encoded by MDH2.
- 3-sulfopyruvate + glutamate <=> AKG + L-cysteate in the mitochondria. MAR08067 (EC 2.6.1.1, 2.6.1.3), encoded by GOT2.
- cystine + 2 GSH => 2 cysteine + GSSG in the cytosol. MAR08682, no gene assigned. Closed in the default model.
- O2 + 2 hypotaurine => 2 taurine in the extracellular. Hypotaurine Oxidase, Extracellular, no gene assigned. Closed in the default model.